blankName (saracardoso/Metabolic_Models): Fatty acid activation (endoplasmic reticular)
Organism: Homo sapiens
55 reactions and 11 genes.

1. MAR02942, EC 6.2.1.3
   AMP + lauroyl-CoA + PPi -> ATP + CoA + lauric acid  (endoplasmic reticulum)
   Genes: ACSL4 or ACSBG1 or ACSL3 or ACSBG2 or SLC27A2 or ACSL1 or ACSL6 or ACSL5 or MEIKIN Closed in the default model.

2. MAR02943, EC 6.2.1.3
   AMP + PPi + tridecanoyl-CoA -> ATP + CoA + tridecylic acid  (endoplasmic reticulum)
   Genes: ACSL4 or ACSBG1 or ACSL3 or ACSBG2 or SLC27A2 or ACSL1 or ACSL6 or ACSL5 or MEIKIN Closed in the default model.

3. MAR02944, EC 6.2.1.3
   AMP + myristoyl-CoA + PPi -> ATP + CoA + myristic acid  (endoplasmic reticulum)
   Genes: ACSL4 or ACSBG1 or ACSL3 or ACSBG2 or SLC27A2 or ACSL1 or ACSL6 or ACSL5 or MEIKIN Closed in the default model.

4. MAR02945, EC 6.2.1.3
   5-tetradecenoyl-CoA + AMP + PPi -> ATP + CoA + physeteric acid  (endoplasmic reticulum)
   Genes: ACSL4 or ACSBG1 or ACSL3 or ACSBG2 or SLC27A2 or ACSL1 or ACSL6 or ACSL5 or MEIKIN Closed in the default model.

5. MAR02946, EC 6.2.1.3
   (9E)-tetradecenoic acid + ATP + CoA -> (9E)-tetradecenoyl-CoA + AMP + PPi  (endoplasmic reticulum)
   Genes: ACSL4 or ACSBG1 or ACSL3 or ACSBG2 or SLC27A2 or ACSL1 or ACSL6 or ACSL5 or MEIKIN Closed in the default model.

6. MAR02947, EC 6.2.1.3
   (7Z)-tetradecenoic acid + ATP + CoA -> (7Z)-tetradecenoyl-CoA + AMP + PPi  (endoplasmic reticulum)
   Genes: ACSL4 or ACSBG1 or ACSL3 or ACSBG2 or SLC27A2 or ACSL1 or ACSL6 or ACSL5 or MEIKIN Closed in the default model.

7. MAR02948, EC 6.2.1.3
   AMP + pentadecanoyl-CoA + PPi -> ATP + CoA + pentadecylic acid  (endoplasmic reticulum)
   Genes: ACSL4 or ACSBG1 or ACSL3 or ACSBG2 or SLC27A2 or ACSL1 or ACSL6 or ACSL5 or MEIKIN Closed in the default model.

8. MAR02949, EC 6.2.1.3
   AMP + palmitoyl-CoA + PPi -> ATP + CoA + palmitate  (endoplasmic reticulum)
   Genes: ACSL4 or ACSBG1 or ACSL3 or ACSBG2 or SLC27A2 or ACSL1 or ACSL6 or ACSL5 or MEIKIN
   Evidence: PMID 8584017, 10548543, 17379924, 17681178, 10548543 Closed in the default model.

9. MAR02951, EC 6.2.1.3
   7-hexadecenoyl-CoA + AMP + PPi -> 7-palmitoleic acid + ATP + CoA  (endoplasmic reticulum)
   Genes: ACSL4 or ACSBG1 or ACSL3 or ACSBG2 or SLC27A2 or ACSL1 or ACSL6 or ACSL5 or MEIKIN Closed in the default model.

10. MAR02952, EC 6.2.1.3
   AMP + palmitoleoyl-CoA + PPi <-> ATP + CoA + palmitolate  (endoplasmic reticulum)
   Genes: ACSL4 or ACSBG1 or ACSL3 or ACSBG2 or SLC27A2 or ACSL1 or ACSL6 or ACSL5 or MEIKIN
   Evidence: PMID 8584017, 9784915, 10479480

11. MAR02954, EC 6.2.1.3
   AMP + heptadecanoyl-CoA + PPi -> ATP + CoA + margaric acid  (endoplasmic reticulum)
   Genes: ACSL4 or ACSBG1 or ACSL3 or ACSBG2 or SLC27A2 or ACSL1 or ACSL6 or ACSL5 or MEIKIN Closed in the default model.

12. MAR02955, EC 6.2.1.3
   (10Z)-heptadecenoic acid + ATP + CoA -> (10Z)-heptadecenoyl-CoA + AMP + PPi  (endoplasmic reticulum)
   Genes: ACSL4 or ACSBG1 or ACSL3 or ACSBG2 or SLC27A2 or ACSL1 or ACSL6 or ACSL5 or MEIKIN Closed in the default model.

13. MAR02956, EC 6.2.1.3
   9-heptadecenoyl-CoA + AMP + PPi -> 9-heptadecylenic acid + ATP + CoA  (endoplasmic reticulum)
   Genes: ACSL4 or ACSBG1 or ACSL3 or ACSBG2 or SLC27A2 or ACSL1 or ACSL6 or ACSL5 or MEIKIN Closed in the default model.

14. MAR02957, EC 6.2.1.3
   AMP + PPi + stearoyl-CoA -> ATP + CoA + stearate  (endoplasmic reticulum)
   Genes: ACSL4 or ACSBG1 or ACOT2 or ACSL3 or ACSBG2 or SLC27A2 or ACSL1 or ACSL6 or ACOT4 or ACSL5 or MEIKIN
   Evidence: PMID 8584017 Closed in the default model.

15. MAR02959, EC 6.2.1.3
   ATP + CoA + oleate -> AMP + oleoyl-CoA + PPi  (endoplasmic reticulum)
   Genes: ACSL4 or ACSBG1 or ACSL3 or ACSBG2 or SLC27A2 or ACSL1 or ACSL6 or ACSL5 or MEIKIN
   Evidence: PMID 8584017

16. MAR02961, EC 6.2.1.3
   (9E)-octadecenoyl-CoA + AMP + PPi -> ATP + CoA + elaidate  (endoplasmic reticulum)
   Genes: ACSL4 or ACSBG1 or ACSL3 or ACSBG2 or SLC27A2 or ACSL1 or ACSL6 or ACSL5 or MEIKIN Closed in the default model.

17. MAR02962, EC 6.2.1.3
   (13Z)-octadecenoic acid + ATP + CoA -> (13Z)-octadecenoyl-CoA + AMP + PPi  (endoplasmic reticulum)
   Genes: ACSL4 or ACSBG1 or ACSL3 or ACSBG2 or SLC27A2 or ACSL1 or ACSL6 or ACSL5 or MEIKIN Closed in the default model.

18. MAR02963, EC 6.2.1.3
   AMP + cis-vaccenoyl-CoA + PPi -> ATP + cis-vaccenic acid + CoA  (endoplasmic reticulum)
   Genes: ACSL4 or ACSBG1 or ACSL3 or ACSBG2 or SLC27A2 or ACSL1 or ACSL6 or ACSL5 or MEIKIN Closed in the default model.

19. MAR02964, EC 6.2.1.3
   (6Z,9Z)-octadecadienoic acid + ATP + CoA -> (6Z,9Z)-octadecadienoyl-CoA + AMP + PPi  (endoplasmic reticulum)
   Genes: ACSL4 or ACSBG1 or ACSL3 or ACSBG2 or SLC27A2 or ACSL1 or ACSL6 or ACSL5 or MEIKIN Closed in the default model.

20. MAR02965, EC 6.2.1.3
   AMP + nonadecanoyl-CoA + PPi -> ATP + CoA + nonadecylic acid  (endoplasmic reticulum)
   Genes: ACSL4 or ACSBG1 or ACSL3 or ACSBG2 or SLC27A2 or ACSL1 or ACSL6 or ACSL5 or MEIKIN Closed in the default model.

21. MAR02966, EC 6.2.1.3
   AMP + eicosanoyl-CoA + PPi -> ATP + CoA + eicosanoate  (endoplasmic reticulum)
   Genes: ACSL4 or ACSBG1 or ACSL3 or ACSBG2 or SLC27A2 or ACSL1 or ACSL6 or ACSL5 or MEIKIN Closed in the default model.

22. MAR02967, EC 6.2.1.3
   (11Z)-eicosenoyl-CoA + AMP + PPi -> ATP + cis-gondoic acid + CoA  (endoplasmic reticulum)
   Genes: ACSL4 or ACSBG1 or ACSL3 or ACSBG2 or SLC27A2 or ACSL1 or ACSL6 or ACSL5 or MEIKIN Closed in the default model.

23. MAR02968, EC 6.2.1.3
   (13Z)-eicosenoic acid + ATP + CoA -> (13Z)-eicosenoyl-CoA + AMP + PPi  (endoplasmic reticulum)
   Genes: ACSL4 or ACSBG1 or ACSL3 or ACSBG2 or SLC27A2 or ACSL1 or ACSL6 or ACSL5 or MEIKIN Closed in the default model.

24. MAR02969, EC 6.2.1.3
   9-eicosenoic acid + ATP + CoA -> 9-eicosenoyl-CoA + AMP + PPi  (endoplasmic reticulum)
   Genes: ACSL4 or ACSBG1 or ACSL3 or ACSBG2 or SLC27A2 or ACSL1 or ACSL6 or ACSL5 or MEIKIN Closed in the default model.

25. MAR02970, EC 6.2.1.3
   (8Z,11Z)-eicosadienoyl-CoA + AMP + PPi -> 8,11-eicosadienoic acid + ATP + CoA  (endoplasmic reticulum)
   Genes: ACSL4 or ACSBG1 or ACSL3 or ACSBG2 or SLC27A2 or ACSL1 or ACSL6 or ACSL5 or MEIKIN Closed in the default model.

26. MAR02971, EC 6.2.1.3
   (5Z,8Z,11Z)-eicosatrienoyl-CoA + AMP + PPi -> ATP + CoA + mead acid  (endoplasmic reticulum)
   Genes: ACSL4 or ACSBG1 or ACSL3 or ACSBG2 or SLC27A2 or ACSL1 or ACSL6 or ACSL5 or MEIKIN Closed in the default model.

27. MAR02972, EC 6.2.1.3
   AMP + heneicosanoyl-CoA + PPi -> ATP + CoA + henicosanoic acid  (endoplasmic reticulum)
   Genes: ACSL4 or ACSBG1 or ACSL3 or ACSBG2 or SLC27A2 or ACSL1 or ACSL6 or ACSL5 or MEIKIN Closed in the default model.

28. MAR02973, EC 6.2.1.3
   AMP + docosanoyl-CoA + PPi -> ATP + behenic acid + CoA  (endoplasmic reticulum)
   Genes: ACSL4 or ACSBG1 or ACSL3 or ACSBG2 or SLC27A2 or ACSL1 or ACSL6 or ACSL5 or MEIKIN Closed in the default model.

29. MAR02974, EC 6.2.1.3
   (13Z)-docosenoyl-CoA + AMP + PPi -> ATP + cis-erucic acid + CoA  (endoplasmic reticulum)
   Genes: ACSL4 or ACSBG1 or ACSL3 or ACSBG2 or SLC27A2 or ACSL1 or ACSL6 or ACSL5 or MEIKIN Closed in the default model.

30. MAR02975, EC 6.2.1.3
   (11Z)-docosenoyl-CoA + AMP + PPi -> ATP + cis-cetoleic acid + CoA  (endoplasmic reticulum)
   Genes: ACSL4 or ACSBG1 or ACSL3 or ACSBG2 or SLC27A2 or ACSL1 or ACSL6 or ACSL5 or MEIKIN Closed in the default model.

31. MAR02976, EC 6.2.1.3
   AMP + PPi + tricosanoyl-CoA -> ATP + CoA + tricosanoic acid  (endoplasmic reticulum)
   Genes: ACSL4 or ACSBG1 or ACSL3 or ACSBG2 or SLC27A2 or ACSL1 or ACSL6 or ACSL5 or MEIKIN Closed in the default model.

32. MAR02977, EC 6.2.1.3
   AMP + PPi + tetracosanoyl-CoA -> ATP + CoA + lignocerate  (endoplasmic reticulum)
   Genes: ACSL4 or ACSBG1 or ACSL3 or ACSBG2 or SLC27A2 or ACSL1 or ACSL6 or ACSL5 or MEIKIN Closed in the default model.

33. MAR02978, EC 6.2.1.3
   (15Z)-tetracosenoyl-CoA + AMP + PPi -> ATP + CoA + nervonic acid  (endoplasmic reticulum)
   Genes: ACSL4 or ACSBG1 or ACSL3 or ACSBG2 or SLC27A2 or ACSL1 or ACSL6 or ACSL5 or MEIKIN Closed in the default model.

34. MAR02979, EC 6.2.1.3
   AMP + hexacosanoyl-CoA + PPi -> ATP + cerotic acid + CoA  (endoplasmic reticulum)
   Genes: ACSL4 or ACSBG1 or ACSL3 or ACSBG2 or SLC27A2 or ACSL1 or ACSL6 or ACSL5 or MEIKIN Closed in the default model.

35. MAR02980, EC 6.2.1.3
   AMP + hexacosenoyl-CoA + PPi -> ATP + CoA + ximenic acid  (endoplasmic reticulum)
   Genes: ACSL4 or ACSBG1 or ACSL3 or ACSBG2 or SLC27A2 or ACSL1 or ACSL6 or ACSL5 or MEIKIN Closed in the default model.

36. MAR02981, EC 6.2.1.3
   AMP + linolenoyl-CoA + PPi <-> ATP + CoA + linolenate  (endoplasmic reticulum)
   Genes: ACSL4 or ACSBG1 or ACSL3 or ACSBG2 or SLC27A2 or ACSL1 or ACSL6 or ACSL5 or MEIKIN

37. MAR02982, EC 6.2.1.3
   (6Z,9Z,12Z,15Z)-octadecatetraenoyl-CoA + AMP + PPi -> ATP + CoA + stearidonic acid  (endoplasmic reticulum)
   Genes: ACSL4 or ACSBG1 or ACSL3 or ACSBG2 or SLC27A2 or ACSL1 or ACSL6 or ACSL5 or MEIKIN Closed in the default model.

38. MAR02983, EC 6.2.1.3
   (8Z,11Z,14Z,17Z)-eicosatetraenoyl-CoA + AMP + PPi -> ATP + CoA + omega-3-arachidonic acid  (endoplasmic reticulum)
   Genes: ACSL4 or ACSBG1 or ACSL3 or ACSBG2 or SLC27A2 or ACSL1 or ACSL6 or ACSL5 or MEIKIN Closed in the default model.

39. MAR02984, EC 6.2.1.3
   (5Z,8Z,11Z,14Z,17Z)-eicosapentaenoyl-CoA + AMP + PPi -> ATP + CoA + EPA  (endoplasmic reticulum)
   Genes: ACSL4 or ACSBG1 or ACSL3 or ACSBG2 or SLC27A2 or ACSL1 or ACSL6 or ACSL5 or MEIKIN
   Evidence: PMID 10479480, 9784915, 10479480, 9784915 Closed in the default model.

40. MAR02985, EC 6.2.1.3
   (7Z,10Z,13Z,16Z,19Z)-docosapentaenoyl-CoA + AMP + PPi -> ATP + CoA + DPA  (endoplasmic reticulum)
   Genes: ACSL4 or ACSBG1 or ACSL3 or ACSBG2 or SLC27A2 or ACSL1 or ACSL6 or ACSL5 or MEIKIN Closed in the default model.

41. MAR02986, EC 6.2.1.3
   (9Z,12Z,15Z,18Z,21Z)-TPA + ATP + CoA -> (9Z,12Z,15Z,18Z,21Z)-tetracosapentaenoyl-CoA + AMP + PPi  (endoplasmic reticulum)
   Genes: ACSL4 or ACSBG1 or ACSL3 or ACSBG2 or SLC27A2 or ACSL1 or ACSL6 or ACSL5 or MEIKIN Closed in the default model.

42. MAR02987, EC 6.2.1.3
   (6Z,9Z,12Z,15Z,18Z,21Z)-THA + ATP + CoA -> (6Z,9Z,12Z,15Z,18Z,21Z)-tetracosahexaenoyl-CoA + AMP + PPi  (endoplasmic reticulum)
   Genes: ACSL4 or ACSBG1 or ACSL3 or ACSBG2 or SLC27A2 or ACSL1 or ACSL6 or ACSL5 or MEIKIN
   Evidence: PMID 9784915, 9784915 Closed in the default model.

43. MAR02988, EC 6.2.1.3
   (4Z,7Z,10Z,13Z,16Z,19Z)-docosahexaenoyl-CoA + AMP + PPi -> ATP + CoA + DHA  (endoplasmic reticulum)
   Genes: ACSL4 or ACSBG1 or ACSL3 or ACSBG2 or SLC27A2 or ACSL1 or ACSL6 or ACSL5 or MEIKIN Closed in the default model.

44. MAR02989, EC 6.2.1.3
   (11Z,14Z,17Z)-eicosatrienoic acid + ATP + CoA -> (11Z,14Z,17Z)-eicosatrienoyl-CoA + AMP + PPi  (endoplasmic reticulum)
   Genes: ACSL4 or ACSBG1 or ACSL3 or ACSBG2 or SLC27A2 or ACSL1 or ACSL6 or ACSL5 or MEIKIN Closed in the default model.

45. MAR02990, EC 6.2.1.3
   13,16,19-docosatrienoic acid + ATP + CoA -> 13,16,19-docosatrienoyl-CoA + AMP + PPi  (endoplasmic reticulum)
   Genes: ACSL4 or ACSBG1 or ACSL3 or ACSBG2 or SLC27A2 or ACSL1 or ACSL6 or ACSL5 or MEIKIN Closed in the default model.

46. MAR02991, EC 6.2.1.3
   AMP + linoleoyl-CoA + PPi <-> ATP + CoA + linoleate  (endoplasmic reticulum)
   Genes: ACSL4 or ACSBG1 or ACSL3 or ACSBG2 or SLC27A2 or ACSL1 or ACSL6 or ACSL5 or MEIKIN
   Evidence: PMID 8584017

47. MAR02992, EC 6.2.1.3
   AMP + gamma-linolenoyl-CoA + PPi -> ATP + CoA + gamma-linolenate  (endoplasmic reticulum)
   Genes: ACSL4 or ACSBG1 or ACSL3 or ACSBG2 or SLC27A2 or ACSL1 or ACSL6 or ACSL5 or MEIKIN
   Evidence: PMID 8584017 Closed in the default model.

48. MAR02994, EC 6.2.1.3
   AMP + dihomo-gamma-linolenoyl-CoA + PPi -> ATP + CoA + dihomo-gamma-linolenate  (endoplasmic reticulum)
   Genes: ACSL4 or ACSBG1 or ACSL3 or ACSBG2 or SLC27A2 or ACSL1 or ACSL6 or ACSL5 or MEIKIN Closed in the default model.

49. MAR02996, EC 6.2.1.3
   AMP + arachidonyl-CoA + PPi -> arachidonate + ATP + CoA  (endoplasmic reticulum)
   Genes: ACSL4 or ACSBG1 or ACSL3 or ACSBG2 or SLC27A2 or ACSL1 or ACSL6 or ACSL5 or MEIKIN
   Evidence: PMID 8584017, 12525535, 11889465 Closed in the default model.

50. MAR02998, EC 6.2.1.3
   (7Z,10Z,13Z,16Z)-docosatetraenoyl-CoA + AMP + PPi -> adrenic acid + ATP + CoA  (endoplasmic reticulum)
   Genes: ACSL4 or ACSBG1 or ACSL3 or ACSBG2 or SLC27A2 or ACSL1 or ACSL6 or ACSL5 or MEIKIN Closed in the default model.

51. MAR02999, EC 6.2.1.3
   (9Z,12Z,15Z,18Z)-TTA + ATP + CoA -> (9Z,12Z,15Z,18Z)-tetracosatetraenoyl-CoA + AMP + PPi  (endoplasmic reticulum)
   Genes: ACSL4 or ACSBG1 or ACSL3 or ACSBG2 or SLC27A2 or ACSL1 or ACSL6 or ACSL5 or MEIKIN Closed in the default model.

52. MAR03000, EC 6.2.1.3
   (6Z,9Z,12Z,15Z,18Z)-TPA + ATP + CoA -> (6Z,9Z,12Z,15Z,18Z)-tetracosapentaenoyl-CoA + AMP + PPi  (endoplasmic reticulum)
   Genes: ACSL4 or ACSBG1 or ACSL3 or ACSBG2 or SLC27A2 or ACSL1 or ACSL6 or ACSL5 or MEIKIN
   Evidence: PMID 10479480, 9784915, 10479480, 9784915 Closed in the default model.

53. MAR03001, EC 6.2.1.3
   (4Z,7Z,10Z,13Z,16Z)-DPA + ATP + CoA -> (4Z,7Z,10Z,13Z,16Z)-docosapentaenoyl-CoA + AMP + PPi  (endoplasmic reticulum)
   Genes: ACSL4 or ACSBG1 or ACSL3 or ACSBG2 or SLC27A2 or ACSL1 or ACSL6 or ACSL5 or MEIKIN Closed in the default model.

54. MAR03002, EC 6.2.1.3
   (11Z,14Z)-eicosadienoic acid + ATP + CoA -> (11Z,14Z)-eicosadienoyl-CoA + AMP + PPi  (endoplasmic reticulum)
   Genes: ACSL4 or ACSBG1 or ACSL3 or ACSBG2 or SLC27A2 or ACSL1 or ACSL6 or ACSL5 or MEIKIN Closed in the default model.

55. MAR03003, EC 6.2.1.3
   (13Z,16Z)-docosadienoic acid + ATP + CoA -> (13Z,16Z)-docosadienoyl-CoA + AMP + PPi  (endoplasmic reticulum)
   Genes: ACSL4 or ACSBG1 or ACSL3 or ACSBG2 or SLC27A2 or ACSL1 or ACSL6 or ACSL5 or MEIKIN Closed in the default model.

Genes: ACSL4, ACSBG1, ACSL3, ACSBG2, SLC27A2, ACSL1, ACSL6, ACSL5, MEIKIN, ACOT2, ACOT4